# De Novo Triacylglycerol Biosynthesis TG(16:0/20:1(11Z)/16:0) (SMP0151925, PW153594)

Organism: Bos taurus
Category: Metabolite Pathway / Metabolic
Propagated by homology from SMP0017852

## Summary
A triglyceride (TG, triacylglycerol, TAG, or triacylglyceride) is an ester derived from glycerol and three fatty acids. Triglycerides are the main constituents of body fat in humans and other animals, as well as vegetable fat. They are also present in the blood to enable the bidirectional transference of adipose fat and blood glucose from the liver, and are a major component of human skin oils. (Wikipedia) De novo biosynthesis of triglycerides is also known as the phosphatidic acid pathway, and it is mainly associated with the liver and adipose tissue. All membrane-localized enzymes are coloured dark green in the image. First, dihydroxyacetone phosphate (or glycerone phosphate) from glycolysis is used by the cytosolic enzyme glycerol-3-phosphate dehydrogenase [NAD(+)] to synthesize sn-glycerol 3-phosphate. Second, the mitochondrial outer membrane enzyme glycerol-3-phosphate acyltransferase esterifies an acyl-group to the sn-1 position of sn-glycerol 3-phosphate to form 1-acyl-sn-glycerol 3-phosphate (lysophosphatidic acid or LPA). The next three steps are localized to the endoplasmic reticulum membrane. The enzyme 1-acyl-sn-glycerol-3-phosphate acyltransferase converts LPA into phosphatidic acid (1,2-diacyl-sn-glycerol 3-phosphate) by esterifying an acyl-group to the sn-2 position of the glycerol backbone. Next, magnesium-dependent phosphatidate phosphatase catalyzes the conversion of phosphatidic acid into diacylglycerol. Last, the enzyme diacylglycerol O-acyltransferase synthesizes triacylglycerol from diacylglycerol and a fatty acyl-CoA.

## Reactions among these elements
1. Dihydroxyacetone phosphate + NADH => Glycerol 3-phosphate + NAD; enzyme: Glycerol-3-phosphate dehydrogenase [NAD(+)], cytoplasmic (GPD1)
2. LysoPA(16:0/0:0) + Gondoyl-CoA => Coenzyme A + PA(16:0/20:1(11Z)); enzyme: 1-Acyl-sn-glycerol-3-phosphate acyltransferase (AGPAT1)
3. PA(16:0/20:1(11Z)) + Water => DG(16:0/20:1(11Z)/0:0) + Phosphate; enzyme: Phosphatidate phosphatase

## Proteins
Glycerol-3-phosphate dehydrogenase [NAD(+)], cytoplasmic (GPD1, Q5EA88)

## Metabolites
Coenzyme A; DG(16:0/20:1(11Z)/0:0); Dihydroxyacetone phosphate; Glycerol 3-phosphate; Gondoyl-CoA; Hydrogen Ion; LysoPA(16:0/0:0); NAD; NADH; PA(16:0/20:1(11Z)); Phosphate; TG(16:0/20:1(11Z)/16:0); Water

## References
PMID 16305752, PMID 16276094, PMID 11860120, PMID 19393038, PMID 11827942, PMID 12077321